Pathway: Carbon metabolism - Shewanella vesiculosa
KEGG pathway svm01200
Organism: Shewanella vesiculosa (Prokaryotes > Bacteria > other Gammaproteobacteria > Shewanella)
The steps and any description are KEGG's general ones. This genome's genes are matched to them by orthology.
Only part of this genome's gene assignments is listed here.
Class: Pathway map

[Citrate cycle (TCA cycle, Krebs cycle) (module M00009, complete in this genome)]
1) Acetyl-CoA + Oxaloacetate <=> Citrate. Citrate + CoA <=> Acetyl-CoA + H2O + Oxaloacetate (R00351, EC 2.3.3.5). Catalysed by 2-methylcitrate synthase: prpC (KDH10_000825).
2) Citrate => Isocitrate. Citrate <=> cis-Aconitate + H2O (R01325, EC 4.2.1.3). Catalysed by aconitate hydratase: acnA (KDH10_002809); aconitate hydratase 2 / 2-methylisocitrate dehydratase: acnB (KDH10_003385). Then: Isocitrate <=> cis-Aconitate + H2O (R01900, EC 4.2.1.3). Catalysed by aconitate hydratase: acnA; aconitate hydratase 2 / 2-methylisocitrate dehydratase: acnB. Alternatively: Citrate <=> Isocitrate (R01324, EC 4.2.1.3). Catalysed by aconitate hydratase: acnA; aconitate hydratase 2 / 2-methylisocitrate dehydratase: acnB.
3) Isocitrate => 2-Oxoglutarate. Isocitrate + NADP+ <=> Oxalosuccinate + NADPH + H+ (R01899, EC 1.1.1.42). Catalysed by isocitrate dehydrogenase: KDH10_000681. Then: Oxalosuccinate <=> 2-Oxoglutarate + CO2 (R00268, EC 1.1.1.42). Catalysed by isocitrate dehydrogenase: KDH10_000681. Alternatively: Isocitrate + NADP+ <=> 2-Oxoglutarate + CO2 + NADPH + H+ (R00267, EC 1.1.1.42). Catalysed by isocitrate dehydrogenase: KDH10_000681. Alternatively: Isocitrate + NAD+ <=> 2-Oxoglutarate + CO2 + NADH + H+ (R00709, EC 1.1.1.41). Catalysed by isocitrate dehydrogenase (NAD+): KDH10_000150.
4) 2-Oxoglutarate + Enzyme N6-(lipoyl)lysine => [Dihydrolipoyllysine-residue succinyltransferase] S-succinyldihydrolipoyllysine. 2-Oxoglutarate + Thiamin diphosphate <=> 3-Carboxy-1-hydroxypropyl-ThPP + CO2 (R00621, EC 1.2.4.2). Catalysed by 2-oxoglutarate dehydrogenase E1 component: sucA (KDH10_000613). Then: 3-Carboxy-1-hydroxypropyl-ThPP + Enzyme N6-(lipoyl)lysine <=> [Dihydrolipoyllysine-residue succinyltransferase] S-succinyldihydrolipoyllysine + Thiamin diphosphate (R03316, EC 1.2.4.2). Catalysed by 2-oxoglutarate dehydrogenase E1 component: sucA. Alternatively: 2-Oxoglutarate + Enzyme N6-(lipoyl)lysine <=> [Dihydrolipoyllysine-residue succinyltransferase] S-succinyldihydrolipoyllysine + CO2 (R01700, EC 1.2.4.2). Catalysed by 2-oxoglutarate dehydrogenase E1 component: sucA.
5) [Dihydrolipoyllysine-residue succinyltransferase] S-succinyldihydrolipoyllysine => Succinyl-CoA + Enzyme N6-(dihydrolipoyl)lysine. Succinyl-CoA + Enzyme N6-(dihydrolipoyl)lysine <=> CoA + [Dihydrolipoyllysine-residue succinyltransferase] S-succinyldihydrolipoyllysine (R02570, EC 2.3.1.61). Catalysed by 2-oxoglutarate dehydrogenase E2 component (dihydrolipoamide succinyltransferase): odhB (KDH10_000614).
6) Enzyme N6-(dihydrolipoyl)lysine => Enzyme N6-(lipoyl)lysine. Enzyme N6-(dihydrolipoyl)lysine + NAD+ <=> Enzyme N6-(lipoyl)lysine + NADH + H+ (R07618, EC 1.8.1.4). Catalysed by dihydrolipoyl dehydrogenase: lpdA (KDH10_003381).
7) Succinyl-CoA <=> Succinate. ATP + Succinate + CoA <=> ADP + Orthophosphate + Succinyl-CoA (R00405, EC 6.2.1.5). Catalysed by succinyl-CoA synthetase alpha subunit: sucD (KDH10_000616); succinyl-CoA synthetase beta subunit: sucC (KDH10_000615).
8) Succinate <=> Fumarate. Quinone + Succinate <=> Hydroquinone + Fumarate (R02164, EC 1.3.5.1). Catalysed by succinate dehydrogenase flavoprotein subunit: sdhA (KDH10_000611); succinate dehydrogenase iron-sulfur subunit: KDH10_000612; succinate dehydrogenase cytochrome b subunit: sdhC (KDH10_000609); succinate dehydrogenase membrane anchor subunit: sdhD (KDH10_000610).
9) Fumarate <=> (S)-Malate. (S)-Malate <=> Fumarate + H2O (R01082, EC 4.2.1.2). Catalysed by fumarate hydratase, class I: KDH10_001124; fumarate hydratase, class II: aspA (KDH10_002810).
10) (S)-Malate <=> Oxaloacetate. (S)-Malate + NAD+ <=> Oxaloacetate + NADH + H+ (R00342, EC 1.1.1.37). Catalysed by malate dehydrogenase: mdh (KDH10_002320).

[Glycolysis, core module involving three-carbon compounds (module M00002, complete in this genome)]
1) Glycerone phosphate <=> D-Glyceraldehyde 3-phosphate. D-Glyceraldehyde 3-phosphate <=> Glycerone phosphate (R01015, EC 5.3.1.1). Catalysed by triosephosphate isomerase (TIM): KDH10_001986.
2) D-Glyceraldehyde 3-phosphate <=> 3-Phospho-D-glyceroyl phosphate. D-Glyceraldehyde 3-phosphate + Orthophosphate + NAD+ <=> 3-Phospho-D-glyceroyl phosphate + NADH + H+ (R01061, EC 1.2.1.12). Catalysed by glyceraldehyde 3-phosphate dehydrogenase (phosphorylating): gap (KDH10_000909), KDH10_000911.
3) 3-Phospho-D-glyceroyl phosphate <=> 3-Phospho-D-glycerate. ATP + 3-Phospho-D-glycerate <=> ADP + 3-Phospho-D-glyceroyl phosphate (R01512, EC 2.7.2.3). Catalysed by phosphoglycerate kinase: KDH10_003863.
4) 3-Phospho-D-glycerate <=> 2-Phospho-D-glycerate. 2-Phospho-D-glycerate <=> 3-Phospho-D-glycerate (R01518, EC 5.4.2.12). Catalysed by 2,3-bisphosphoglycerate-independent phosphoglycerate mutase: KDH10_003114.
5) 2-Phospho-D-glycerate <=> Phosphoenolpyruvate. 2-Phospho-D-glycerate <=> Phosphoenolpyruvate + H2O (R00658, EC 4.2.1.11). Catalysed by enolase 1/2/3: eno (KDH10_001924).
6) Phosphoenolpyruvate => Pyruvate. ATP + Pyruvate <=> ADP + Phosphoenolpyruvate (R00200, EC 2.7.1.40). Catalysed by pyruvate kinase: pyk (KDH10_000859).

[Pentose phosphate pathway, oxidative phase, glucose-6P => ribulose-5P (module M00006, complete in this genome)]
1) beta-D-Glucose 6-phosphate => D-Glucono-1,5-lactone 6-phosphate. beta-D-Glucose 6-phosphate + NADP+ <=> D-Glucono-1,5-lactone 6-phosphate + NADPH + H+ (R02736, EC 1.1.1.363, 1.1.1.49). Catalysed by glucose-6-phosphate 1-dehydrogenase: zwf (KDH10_000861). Alternatively: beta-D-Glucose 6-phosphate + NAD+ <=> D-Glucono-1,5-lactone 6-phosphate + NADH + H+ (R10907, EC 1.1.1.363). Catalysed by glucose-6-phosphate 1-dehydrogenase: zwf.
2) D-Glucono-1,5-lactone 6-phosphate => 6-Phospho-D-gluconate. D-Glucono-1,5-lactone 6-phosphate + H2O <=> 6-Phospho-D-gluconate (R02035, EC 3.1.1.31). Catalysed by 6-phosphogluconolactonase: pgl (KDH10_000862).
3) 6-Phospho-D-gluconate => D-Ribulose 5-phosphate. 6-Phospho-D-gluconate + NADP+ <=> D-Ribulose 5-phosphate + CO2 + NADPH + H+ (R01528, EC 1.1.1.44). Catalysed by 6-phosphogluconate dehydrogenase: gndA (KDH10_000194). Alternatively: 6-Phospho-D-gluconate + NAD+ <=> D-Ribulose 5-phosphate + CO2 + NADH + H+ (R10221, EC 1.1.1.343). Catalysed by 6-phosphogluconate dehydrogenase: gndA.

[Glyoxylate cycle (module M00012, complete in this genome)]
1) Acetyl-CoA + Oxaloacetate <=> Citrate. Reaction R00351 (prpC), as in step 1 of module M00009.
2) Citrate => cis-Aconitate. Reaction R01325 (acnA, acnB), as in step 2 of module M00009.
3) cis-Aconitate => Isocitrate. Reaction R01900 (acnA, acnB), as in step 2 of module M00009.
4) Isocitrate => Glyoxylate. Isocitrate <=> Succinate + Glyoxylate (R00479, EC 4.1.3.1). Catalysed by isocitrate/methylisocitrate lyase: aceA (KDH10_001817).
5) Acetyl-CoA + Glyoxylate <=> (S)-Malate. (S)-Malate + CoA <=> Acetyl-CoA + H2O + Glyoxylate (R00472, EC 2.3.3.9). Catalysed by malate synthase: KDH10_001818.
6) (S)-Malate <=> Oxaloacetate. Reaction R00342 (mdh), as in step 10 of module M00009.

[Glycine cleavage system (module M00621, complete in this genome)]
1) Glycine + Lipoylprotein <=> [Protein]-S8-aminomethyldihydrolipoyllysine + CO2 (R03425, EC 1.4.4.2). Catalysed by glycine cleavage system P protein (glycine dehydrogenase): gcvP (KDH10_002298).
2) [Protein]-S8-aminomethyldihydrolipoyllysine + Tetrahydrofolate <=> Dihydrolipoylprotein + 5,10-Methylenetetrahydrofolate + Ammonia (R04125, EC 2.1.2.10). Catalysed by glycine cleavage system T protein (aminomethyltransferase): gcvT (KDH10_002300).
3) Dihydrolipoylprotein => Lipoylprotein. Dihydrolipoylprotein + NAD+ <=> Lipoylprotein + NADH + H+ (R03815, EC 1.8.1.4). Catalysed by dihydrolipoyl dehydrogenase: lpdA.
4) From the substrate of step 2: Glycine + Tetrahydrofolate => Ammonia + 5,10-Methylenetetrahydrofolate. Glycine + Tetrahydrofolate + NAD+ <=> 5,10-Methylenetetrahydrofolate + Ammonia + CO2 + NADH + H+ (R01221, EC 1.4.1.27). Catalysed by glycine cleavage system P protein (glycine dehydrogenase): gcvP; dihydrolipoyl dehydrogenase: lpdA; glycine cleavage system T protein (aminomethyltransferase): gcvT; glycine cleavage system H protein: gcvH (KDH10_002299).

[Cysteine biosynthesis, serine => cysteine (module M00021, complete in this genome)]
1) L-Serine => O-Acetyl-L-serine. L-Serine + Acetyl-CoA <=> O-Acetyl-L-serine + CoA (R00586, EC 2.3.1.30). Catalysed by serine O-acetyltransferase: cysE (KDH10_001383).
2) O-Acetyl-L-serine + Hydrogen sulfide => L-Cysteine. O-Acetyl-L-serine + Hydrogen sulfide <=> L-Cysteine + Acetate (R00897, EC 2.5.1.47). Catalysed by cysteine synthase: KDH10_000846, cysK (KDH10_001439).

[Phosphate acetyltransferase-acetate kinase pathway, acetyl-CoA => acetate (module M00579, complete in this genome)]
1) Acetyl-CoA <=> Acetyl phosphate. Acetyl-CoA + Orthophosphate <=> CoA + Acetyl phosphate (R00230, EC 2.3.1.8). Catalysed by phosphate acetyltransferase: pta (KDH10_001448).
2) Acetyl phosphate <=> Acetate. ATP + Acetate <=> ADP + Acetyl phosphate (R00315, EC 2.7.2.1). Catalysed by acetate kinase: KDH10_001447.

[Reductive pentose phosphate cycle (Calvin cycle) (module M00165, partly present)]
1) CO2 + D-Ribulose 1,5-bisphosphate => 3-Phospho-D-glycerate. Reaction R00024.
2) 3-Phospho-D-glycerate <=> 3-Phospho-D-glyceroyl phosphate. Reaction R01512 (KDH10_003863), as in step 3 of module M00002.
3) 3-Phospho-D-glyceroyl phosphate <=> D-Glyceraldehyde 3-phosphate. Reaction R01061 (gap, KDH10_000911), as in step 2 of module M00002.
4) D-Glyceraldehyde 3-phosphate <=> Glycerone phosphate. Reaction R01015 (KDH10_001986), as in step 1 of module M00002.
5) D-Glyceraldehyde 3-phosphate + Glycerone phosphate <=> D-Fructose 1,6-bisphosphate. D-Fructose 1,6-bisphosphate <=> Glycerone phosphate + D-Glyceraldehyde 3-phosphate (R01068, EC 4.1.2.13). Catalysed by fructose-bisphosphate aldolase, class II: KDH10_003864.
6) D-Fructose 1,6-bisphosphate => D-Fructose 6-phosphate. D-Fructose 1,6-bisphosphate + H2O <=> D-Fructose 6-phosphate + Orthophosphate (R00762, EC 3.1.3.11). Catalysed by fructose-1,6-bisphosphatase I: KDH10_002494.
7) D-Fructose 6-phosphate + D-Glyceraldehyde 3-phosphate <=> D-Erythrose 4-phosphate + D-Xylulose 5-phosphate. Reaction R01067.
8) D-Erythrose 4-phosphate + Glycerone phosphate => Sedoheptulose 1,7-bisphosphate. Sedoheptulose 1,7-bisphosphate <=> Glycerone phosphate + D-Erythrose 4-phosphate (R01829, EC 4.1.2.13). Catalysed by fructose-bisphosphate aldolase, class II: KDH10_003864.
9) From the product of step 7: D-Erythrose 4-phosphate + D-Fructose 6-phosphate <=> Sedoheptulose 7-phosphate + D-Glyceraldehyde 3-phosphate. Sedoheptulose 7-phosphate + D-Glyceraldehyde 3-phosphate <=> D-Erythrose 4-phosphate + D-Fructose 6-phosphate (R08575, EC 2.2.1.2). Catalysed by transaldolase: tal (KDH10_000016).
10) From the product of step 8: Sedoheptulose 1,7-bisphosphate => Sedoheptulose 7-phosphate. Reaction R01845.
11) Sedoheptulose 7-phosphate + D-Glyceraldehyde 3-phosphate <=> D-Ribose 5-phosphate + D-Xylulose 5-phosphate. Reaction R01641.
12) D-Ribose 5-phosphate <=> D-Ribulose 5-phosphate (R01056, EC 5.3.1.6). Catalysed by ribose 5-phosphate isomerase A: rpiA (KDH10_002167).
13) From the product of step 11: D-Xylulose 5-phosphate <=> D-Ribulose 5-phosphate. D-Ribulose 5-phosphate <=> D-Xylulose 5-phosphate (R01529, EC 5.1.3.1). Catalysed by ribulose-phosphate 3-epimerase: rpe (KDH10_002646).
14) D-Ribulose 5-phosphate => D-Ribulose 1,5-bisphosphate. Reaction R01523.

[Serine biosynthesis, glycerate-3P => serine (module M00020, partly present)]
1) 3-Phospho-D-glycerate => 3-Phosphonooxypyruvate. 3-Phospho-D-glycerate + NAD+ <=> 3-Phosphonooxypyruvate + NADH + H+ (R01513, EC 1.1.1.95). Catalysed by D-3-phosphoglycerate dehydrogenase / 2-oxoglutarate reductase: serA (KDH10_002468).
2) 3-Phosphonooxypyruvate => O-Phospho-L-serine. O-Phospho-L-serine + 2-Oxoglutarate <=> 3-Phosphonooxypyruvate + L-Glutamate (R04173, EC 2.6.1.52). Catalysed by phosphoserine aminotransferase: serC (KDH10_001098).
3) O-Phospho-L-serine => L-Serine. Reaction R00582.

[Further reactions]
- 3-Hydroxypropionyl-CoA => Propenoyl-CoA. 3-Hydroxypropionyl-CoA <=> Propenoyl-CoA + H2O (R03045, EC 4.2.1.17). Catalysed by 3-hydroxyacyl-CoA dehydrogenase / enoyl-CoA hydratase / 3-hydroxybutyryl-CoA epimerase / enoyl-CoA isomerase: fadB (KDH10_003038).
- Crotonoyl-CoA <=> (S)-3-Hydroxybutanoyl-CoA. (S)-3-Hydroxybutanoyl-CoA <=> Crotonoyl-CoA + H2O (R03026, EC 4.2.1.17). Catalysed by 3-hydroxyacyl-CoA dehydrogenase / enoyl-CoA hydratase / 3-hydroxybutyryl-CoA epimerase / enoyl-CoA isomerase: fadB.
- (S)-3-Hydroxybutanoyl-CoA <=> Acetoacetyl-CoA. (S)-3-Hydroxybutanoyl-CoA + NAD+ <=> Acetoacetyl-CoA + NADH + H+ (R01975, EC 1.1.1.35). Catalysed by 3-hydroxyacyl-CoA dehydrogenase / enoyl-CoA hydratase / 3-hydroxybutyryl-CoA epimerase / enoyl-CoA isomerase: fadB.
- Acetoacetyl-CoA <=> Acetyl-CoA. 2 Acetyl-CoA <=> CoA + Acetoacetyl-CoA (R00238, EC 2.3.1.9). Catalysed by acetyl-CoA C-acetyltransferase: KDH10_001024, KDH10_001535.
- Pyruvate => Phosphoenolpyruvate. ATP + Pyruvate + H2O <=> AMP + Phosphoenolpyruvate + Orthophosphate (R00199, EC 2.7.9.2). Catalysed by pyruvate, water dikinase: ppsA (KDH10_000659).
- Glyoxylate + L-Glutamate => 2-Oxoglutarate + Glycine. Glycine + 2-Oxoglutarate <=> Glyoxylate + L-Glutamate (R00372, EC 2.6.1.44). Catalysed by alanine-glyoxylate transaminase / serine-glyoxylate transaminase / serine-pyruvate transaminase: KDH10_002604.
- Glyoxylate => Glycine. L-Alanine + Glyoxylate <=> Pyruvate + Glycine (R00369, EC 2.6.1.44). Catalysed by alanine-glyoxylate transaminase / serine-glyoxylate transaminase / serine-pyruvate transaminase: KDH10_002604.
- L-Serine + Glyoxylate <=> Hydroxypyruvate + Glycine (R00588, EC 2.6.1.45). Catalysed by alanine-glyoxylate transaminase / serine-glyoxylate transaminase / serine-pyruvate transaminase: KDH10_002604.
- Hydroxypyruvate => D-Glycerate. D-Glycerate + NAD+ <=> Hydroxypyruvate + NADH + H+ (R01388, EC 1.1.1.29). Catalysed by glycerate dehydrogenase: KDH10_003987.
- Acetate => Acetyl-CoA. ATP + Acetate + CoA <=> AMP + Diphosphate + Acetyl-CoA (R00235, EC 6.2.1.1). Catalysed by acetyl-CoA synthetase: acs (KDH10_000504).
- 10-Formyltetrahydrofolate => 5,10-Methenyltetrahydrofolate. 5,10-Methenyltetrahydrofolate + H2O <=> 10-Formyltetrahydrofolate + H+ (R01655, EC 3.5.4.9). Catalysed by methylenetetrahydrofolate dehydrogenase (NADP+) / methenyltetrahydrofolate cyclohydrolase: folD (KDH10_000357).
- 5,10-Methenyltetrahydrofolate => 5,10-Methylenetetrahydrofolate. 5,10-Methylenetetrahydrofolate + NADP+ <=> 5,10-Methenyltetrahydrofolate + NADPH (R01220, EC 1.5.1.5). Catalysed by methylenetetrahydrofolate dehydrogenase (NADP+) / methenyltetrahydrofolate cyclohydrolase: folD.
- 5,10-Methylenetetrahydrofolate => 5-Methyltetrahydrofolate. 5-Methyltetrahydrofolate + NAD+ <=> 5,10-Methylenetetrahydrofolate + NADH + H+ (R07168, EC 1.5.1.54). Catalysed by methylenetetrahydrofolate reductase (NADH): metF (KDH10_003597).
- 3-Oxopropanoate => Acetyl-CoA. 3-Oxopropanoate + CoA + NAD+ <=> Acetyl-CoA + CO2 + NADH + H+ (R00705, EC 1.2.1.18, 1.2.1.27). Catalysed by malonate-semialdehyde dehydrogenase (acetylating) / methylmalonate-semialdehyde dehydrogenase: KDH10_004022.
- 3-Oxopropanoate => Acetyl-CoA. 3-Oxopropanoate + CoA + NADP+ <=> Acetyl-CoA + CO2 + NADPH + H+ (R00706, EC 1.2.1.18). Catalysed by malonate-semialdehyde dehydrogenase (acetylating) / methylmalonate-semialdehyde dehydrogenase: KDH10_004022.
- Oxaloacetate => Phosphoenolpyruvate. ATP + Oxaloacetate <=> ADP + Phosphoenolpyruvate + CO2 (R00341, EC 4.1.1.49). Catalysed by phosphoenolpyruvate carboxykinase (ATP): KDH10_002950.
- (Z)-But-2-ene-1,2,3-tricarboxylate <=> (2S,3R)-3-Hydroxybutane-1,2,3-tricarboxylate. (2S,3R)-3-Hydroxybutane-1,2,3-tricarboxylate <=> (Z)-But-2-ene-1,2,3-tricarboxylate + H2O (R04425, EC 4.2.1.99). Catalysed by aconitate hydratase 2 / 2-methylisocitrate dehydratase: acnB; aconitate hydratase A / 2-methylisocitrate dehydratase: acnA.
- Pyruvate => Acetyl-CoA. Pyruvate + CoA + NAD+ <=> Acetyl-CoA + CO2 + NADH + H+ (R00209, EC 1.2.1.104). Catalysed by pyruvate dehydrogenase E1 component: aceE (KDH10_003379); dihydrolipoyl dehydrogenase: lpdA; pyruvate dehydrogenase E2 component (dihydrolipoyllysine-residue acetyltransferase): aceF (KDH10_003380).
- Crotonoyl-CoA => Butanoyl-CoA. Butanoyl-CoA + NAD+ <=> Crotonoyl-CoA + NADH + H+ (R01171, EC 1.3.1.44). Catalysed by enoyl-[acyl-carrier protein] reductase / trans-2-enoyl-CoA reductase (NAD+): KDH10_000370.
- 2-Oxoglutarate => Succinyl-CoA. 2-Oxoglutarate + CoA + NAD+ <=> Succinyl-CoA + CO2 + NADH + H+ (R08549, EC 1.2.1.105). Catalysed by 2-oxoglutarate dehydrogenase E1 component: sucA; dihydrolipoyl dehydrogenase: lpdA; 2-oxoglutarate dehydrogenase E2 component (dihydrolipoamide succinyltransferase): odhB.
- L-Serine => Ammonia + Pyruvate. L-Serine <=> Pyruvate + Ammonia (R00220, EC 4.3.1.17, 4.3.1.19). Catalysed by L-serine dehydratase: KDH10_000558; threonine dehydratase: ilvA (KDH10_002605).
- Formate => CO2. Formate + NAD+ <=> H+ + CO2 + NADH (R00519, EC 1.17.1.9). Catalysed by formate dehydrogenase major subunit: KDH10_002991; formate dehydrogenase iron-sulfur subunit: KDH10_002990; formate dehydrogenase subunit gamma: KDH10_002989.
- D-Gluconic acid => 6-Phospho-D-gluconate. ATP + D-Gluconic acid <=> ADP + 6-Phospho-D-gluconate (R01737, EC 2.7.1.12). Catalysed by gluconokinase: KDH10_002716.
- Formaldehyde => Formate. S-Formylglutathione + H2O <=> Formate + Glutathione (R00527, EC 3.1.2.12). Catalysed by S-formylglutathione hydrolase: fghA (KDH10_003059).
- Formaldehyde => Formate. S-(Hydroxymethyl)glutathione + NAD+ <=> S-Formylglutathione + NADH + H+ (R06983, EC 1.1.1.284). Catalysed by S-(hydroxymethyl)glutathione dehydrogenase / alcohol dehydrogenase: KDH10_003058.

[Other genes on the map]
- prpB (KDH10_000824): methylisocitrate lyase [K03417; EC 4.1.3.30]

[Modules complete in this genome]
- Cysteine biosynthesis, serine => cysteine (M00021)
- Citrate cycle, first carbon oxidation, oxaloacetate => 2-oxoglutarate (M00010)
- Citrate cycle, second carbon oxidation, 2-oxoglutarate => oxaloacetate (M00011)
- Glyoxylate cycle (M00012)
- Glycolysis, core module involving three-carbon compounds (M00002)
- Pentose phosphate pathway, oxidative phase, glucose-6P => ribulose-5P (M00006)
- Entner-Doudoroff pathway, glucose-6P => glyceraldehyde-3P + pyruvate (M00008)
- Citrate cycle (TCA cycle, Krebs cycle) (M00009)
- Glycine cleavage system (M00621)
- Phosphate acetyltransferase-acetate kinase pathway, acetyl-CoA => acetate (M00579)
- Pyruvate oxidation, pyruvate => acetyl-CoA (M00307)
